A KEGG organism pathway
Organism: Campylobacter bilis (Prokaryotes > Bacteria > Campylobacterota > Campylobacter)
Projected from a reference pathway through KEGG orthologs, so not all of it need apply to this organism.
Only part of this genome's gene assignments is listed here.

[Reactions]
  Phenol => 4-Hydroxybenzoate. 4-Hydroxybenzoate <=> Phenol + CO2 (R01238, EC 4.1.1.61). Catalysed by flavin prenyltransferase: ACEN41_03270.

This pathway is Degradation of aromatic compounds - Campylobacter bilis.
KEGG pathway cbii01220
Class: Pathway map
